The Consensus Genome-Scale Metabolic Model of Yeast (hongzhonglu/digital_cell_course): Folate biosynthesis
Organism: an organism or community that the file does not name
12 reactions and 9 genes.

- chorismate + L-glutamine → 4-amino-4-deoxychorismate + L-glutamate in the cytoplasm. 4-amino-4-deoxychorismate synthase (EC 2.6.1.85), encoded by COBRAProtein754 [ABZ1].
- 7,8-dihydropteroate + ATP + L-glutamate → ADP + dihydrofolic acid + H+ + phosphate in the cytoplasm. dihydrofolate synthase (EC 6.3.2.12), encoded by COBRAProtein683 [FOL3]. PMID 11731153.
- dihydrofolic acid + H+ + NADPH → NADP(+) + THF in the cytoplasm. dihydrofolate reductase (EC 1.5.1.3), encoded by COBRAProtein821 [DFR1].
- ATP + L-glutamate + THF ⇌ 5,6,7,8-tetrahydrofolyl-L-glutamic acid + ADP + H+ + phosphate in the cytoplasm. tetrahydrofolate:L-glutamate gamma-ligase (ADP-forming) (EC 6.3.2.17), encoded by COBRAProtein539 [RMA1] or COBRAProtein822 [MET7]. PMID 10799479, 21190580.
- dihydrofolic acid + H+ + NADPH → NADP(+) + THF in the mitochondrion. dihydrofolate reductase (EC 1.5.1.3), encoded by COBRAProtein821 [DFR1].
- 7,8-dihydroneopterin → 2-amino-6-(hydroxymethyl)-7,8-dihydropteridin-4-ol + glycolaldehyde in the mitochondrion. dihydroneopterin aldolase (EC 2.5.1.15, 2.7.6.3, 4.1.2.25), encoded by COBRAProtein738 [FOL1].
- 2-amino-6-(hydroxymethyl)-7,8-dihydropteridin-4-ol + ATP → (2-amino-4-hydroxy-7,8-dihydropteridin-6-yl)methyl trihydrogen diphosphate + AMP + H+ in the mitochondrion. 2-amino-4-hydroxy-6-hydroxymethyldihydropteridine diphosphokinase (EC 2.5.1.15, 2.7.6.3, 4.1.2.25), encoded by COBRAProtein738 [FOL1].
- (2-amino-4-hydroxy-7,8-dihydropteridin-6-yl)methyl trihydrogen diphosphate + 4-aminobenzoate → 7,8-dihydropteroate + diphosphate in the mitochondrion. dihydropteroate synthase (EC 2.5.1.15, 2.7.6.3, 4.1.2.25), encoded by COBRAProtein738 [FOL1].
- 2-amino-6-(hydroxymethyl)-7,8-dihydropteridin-4-ol + 4-aminobenzoate → 7,8-dihydropteroate + H2O in the mitochondrion. dihydropteroate synthase (EC 2.5.1.15, 2.7.6.3, 4.1.2.25), encoded by COBRAProtein738 [FOL1].
- GTP + H2O → 7,8-dihydroneopterin 3'-triphosphate + formate + H+ in the cytoplasm. GTP cyclohydrolase I (EC 3.5.4.16), encoded by COBRAProtein380 [FOL2].
- 7,8-dihydroneopterin 3'-triphosphate + 3 H2O → 7,8-dihydroneopterin + 2 H+ + 3 phosphate in the cytoplasm. alkaline phosphatase (dihydroneopterin) (EC 3.1.3.1, 3.1.3.54, 3.1.7.6), encoded by COBRAProtein224 [PHO8].
- GTP + 3 H2O → 2,5-diamino-4-hydroxy-6-(5-phosphoribosylamino)pyrimidine + diphosphate + formate + 2 H+ in the cytoplasm. GTP cyclohydrolase II (EC 3.5.4.25), encoded by COBRAProtein23 [RIB1].

Genes: COBRAProtein738, COBRAProtein754, COBRAProtein224, COBRAProtein821, COBRAProtein683, COBRAProtein380, COBRAProtein23, COBRAProtein539, COBRAProtein822